Atrazine degradation in Lactiplantibacillus plantarum
Subsystem of Lactobacillus plantarum strain DSM 20246 (Tjmoutinho/Lactobacillus), a genome-scale metabolic model of Lactiplantibacillus plantarum. It holds 4 reactions and 3 genes.
The model file names no subsystems; reactions are grouped by the subsystem or pathway that their identifiers have in BiGG, VMH, KEGG or MetaCyc, so a group may be only a fragment of its pathway.

- H2O + H+ + Cyromazine <=> NH3 + N-Cyclopropylammeline in the cytosol. rxn04779 (EC 3.5.4.-), encoded by 1590_._346_._peg_._611.
- H2O + H+ + N-Cyclopropylammeline <=> NH3 + N-Cyclopropylammelide in the cytosol. rxn04780 (EC 3.5.4.-), encoded by 1590_._346_._peg_._611.
- H2O + H+ + N-Cyclopropylammelide <=> Cyanuric acid + Cyclopropylamine in the cytosol. rxn04781 (EC 3.5.4.-), encoded by 1590_._346_._peg_._611.
- H2O + Biuret <=> NH3 + Allophanate in the cytosol. biuret amidohydrolase (EC 3.5.1.84), encoded by 1590_._346_._peg_._1814 or 1590_._346_._peg_._629.

Genes: 1590_._346_._peg_._611, 1590_._346_._peg_._1814, 1590_._346_._peg_._629